2-Oxocarboxylic acid metabolism - Bacillus mycoides KBAB4
KEGG pathway bwe01210
Organism: Bacillus mycoides KBAB4 (Prokaryotes > Bacteria > Bacilli > Bacillus)
Derived from the reference map by orthology, which does not show that the pathway is active here.
Class: Pathway map

Valine/isoleucine biosynthesis, pyruvate => valine / 2-oxobutanoate => isoleucine (module M00019, complete in this genome)
Step 1: Pyruvate => (S)-2-Acetolactate. (S)-2-Acetolactate + CO2 <=> 2 Pyruvate (R00226, EC 2.2.1.6). Catalysed by acetolactate synthase I/II/III large subunit: BcerKBAB4_0770, BcerKBAB4_1319, BcerKBAB4_1707; acetolactate synthase I/III small subunit: BcerKBAB4_1320, BcerKBAB4_1708.
Step 2: (S)-2-Acetolactate <=> 3-Hydroxy-3-methyl-2-oxobutanoic acid (R05071, EC 1.1.1.86). Catalysed by ketol-acid reductoisomerase: BcerKBAB4_1321, BcerKBAB4_1709.
Step 3: 3-Hydroxy-3-methyl-2-oxobutanoic acid => (R)-2,3-Dihydroxy-3-methylbutanoate. (R)-2,3-Dihydroxy-3-methylbutanoate + NADP+ <=> 3-Hydroxy-3-methyl-2-oxobutanoic acid + NADPH + H+ (R04440, EC 1.1.1.86). Catalysed by ketol-acid reductoisomerase: BcerKBAB4_1321, BcerKBAB4_1709.
  Alternative to steps 2-3: (S)-2-Acetolactate => (R)-2,3-Dihydroxy-3-methylbutanoate. (R)-2,3-Dihydroxy-3-methylbutanoate + NADP+ <=> (S)-2-Acetolactate + NADPH + H+ (R04439, EC 1.1.1.86). Catalysed by ketol-acid reductoisomerase: BcerKBAB4_1321, BcerKBAB4_1709.
Step 4: (R)-2,3-Dihydroxy-3-methylbutanoate => 3-Methyl-2-oxobutanoic acid. (R)-2,3-Dihydroxy-3-methylbutanoate <=> 3-Methyl-2-oxobutanoic acid + H2O (R04441, EC 4.2.1.9). Catalysed by dihydroxy-acid dehydratase: BcerKBAB4_1710.
Step 5: 3-Methyl-2-oxobutanoic acid <=> L-Valine. L-Valine + 2-Oxoglutarate <=> 3-Methyl-2-oxobutanoic acid + L-Glutamate (R01214, EC 2.6.1.42). Catalysed by branched-chain amino acid aminotransferase: BcerKBAB4_1318, BcerKBAB4_1706.
Step 6: New starting compound: 2-Oxobutanoate => (S)-2-Aceto-2-hydroxybutanoate. Pyruvate + 2-Oxobutanoate <=> (S)-2-Aceto-2-hydroxybutanoate + CO2 (R08648, EC 2.2.1.6). Catalysed by acetolactate synthase I/II/III large subunit: BcerKBAB4_0770, BcerKBAB4_1319, BcerKBAB4_1707; acetolactate synthase I/III small subunit: BcerKBAB4_1320, BcerKBAB4_1708.
Step 7: (S)-2-Aceto-2-hydroxybutanoate <=> (R)-3-Hydroxy-3-methyl-2-oxopentanoate (R05069, EC 1.1.1.86). Catalysed by ketol-acid reductoisomerase: BcerKBAB4_1321, BcerKBAB4_1709.
Step 8: (R)-3-Hydroxy-3-methyl-2-oxopentanoate => (R)-2,3-Dihydroxy-3-methylpentanoate. (R)-2,3-Dihydroxy-3-methylpentanoate + NADP+ <=> (R)-3-Hydroxy-3-methyl-2-oxopentanoate + NADPH + H+ (R05068, EC 1.1.1.86). Catalysed by ketol-acid reductoisomerase: BcerKBAB4_1321, BcerKBAB4_1709.
Step 9: (R)-2,3-Dihydroxy-3-methylpentanoate => (S)-3-Methyl-2-oxopentanoic acid. (R)-2,3-Dihydroxy-3-methylpentanoate <=> (S)-3-Methyl-2-oxopentanoic acid + H2O (R05070, EC 4.2.1.9). Catalysed by dihydroxy-acid dehydratase: BcerKBAB4_1710.
Step 10: (S)-3-Methyl-2-oxopentanoic acid <=> L-Isoleucine. L-Isoleucine + 2-Oxoglutarate <=> (S)-3-Methyl-2-oxopentanoic acid + L-Glutamate (R02199, EC 2.6.1.42). Catalysed by branched-chain amino acid aminotransferase: BcerKBAB4_1318, BcerKBAB4_1706.

Citrate cycle, first carbon oxidation, oxaloacetate => 2-oxoglutarate (module M00010, complete in this genome)
Step 1: Oxaloacetate + Acetyl-CoA => Citrate. Citrate + CoA <=> Acetyl-CoA + H2O + Oxaloacetate (R00351, EC 2.3.3.1). Catalysed by citrate synthase: BcerKBAB4_2156, BcerKBAB4_4424.
Step 2: Citrate => Isocitrate. Citrate <=> cis-Aconitate + H2O (R01325, EC 4.2.1.3). Catalysed by aconitate hydratase: BcerKBAB4_3302. Then: Isocitrate <=> cis-Aconitate + H2O (R01900, EC 4.2.1.3). Catalysed by aconitate hydratase: BcerKBAB4_3302. Alternatively: Citrate <=> Isocitrate (R01324, EC 4.2.1.3). Catalysed by aconitate hydratase: BcerKBAB4_3302.
Step 3: Isocitrate => 2-Oxoglutarate. Isocitrate + NADP+ <=> Oxalosuccinate + NADPH + H+ (R01899, EC 1.1.1.42). Catalysed by isocitrate dehydrogenase: BcerKBAB4_4423. Then: Oxalosuccinate <=> 2-Oxoglutarate + CO2 (R00268, EC 1.1.1.42). Catalysed by isocitrate dehydrogenase: BcerKBAB4_4423. Alternatively: Isocitrate + NADP+ <=> 2-Oxoglutarate + CO2 + NADPH + H+ (R00267, EC 1.1.1.42). Catalysed by isocitrate dehydrogenase: BcerKBAB4_4423.

Ornithine biosynthesis, glutamate => ornithine (module M00028, complete in this genome)
Step 1: L-Glutamate => N-Acetyl-L-glutamate. Acetyl-CoA + L-Glutamate <=> CoA + N-Acetyl-L-glutamate (R00259, EC 2.3.1.1). Catalysed by amino-acid N-acetyltransferase: BcerKBAB4_0741; glutamate N-acetyltransferase / amino-acid N-acetyltransferase: BcerKBAB4_3964.
Step 2: N-Acetyl-L-glutamate => N-Acetyl-L-glutamate 5-phosphate. ATP + N-Acetyl-L-glutamate <=> ADP + N-Acetyl-L-glutamate 5-phosphate (R02649, EC 2.7.2.8). Catalysed by acetylglutamate kinase: BcerKBAB4_3963.
Step 3: N-Acetyl-L-glutamate 5-phosphate => N-Acetyl-L-glutamate 5-semialdehyde. N-Acetyl-L-glutamate 5-semialdehyde + Orthophosphate + NADP+ <=> N-Acetyl-L-glutamate 5-phosphate + NADPH + H+ (R03443, EC 1.2.1.38). Catalysed by N-acetyl-gamma-glutamyl-phosphate reductase: BcerKBAB4_3965.
Step 4: N-Acetyl-L-glutamate 5-semialdehyde => N-Acetylornithine. N-Acetylornithine + 2-Oxoglutarate <=> N-Acetyl-L-glutamate 5-semialdehyde + L-Glutamate (R02283, EC 2.6.1.11). Catalysed by acetylornithine/N-succinyldiaminopimelate aminotransferase: BcerKBAB4_2819, BcerKBAB4_3962.
Step 5: N-Acetylornithine => L-Ornithine. N-Acetylornithine + H2O <=> Acetate + L-Ornithine (R00669, EC 3.5.1.16). Catalysed by acetylornithine deacetylase: BcerKBAB4_2115. Alternatively: N-Acetylornithine + L-Glutamate <=> L-Ornithine + N-Acetyl-L-glutamate (R02282, EC 2.3.1.35). Catalysed by glutamate N-acetyltransferase / amino-acid N-acetyltransferase: BcerKBAB4_3964.

Leucine biosynthesis, 2-oxoisovalerate => 2-oxoisocaproate (module M00432, complete in this genome)
Step 1: 3-Methyl-2-oxobutanoic acid + Acetyl-CoA => alpha-Isopropylmalate. alpha-Isopropylmalate + CoA <=> Acetyl-CoA + 3-Methyl-2-oxobutanoic acid + H2O (R01213, EC 2.3.3.13). Catalysed by 2-isopropylmalate synthase: BcerKBAB4_1322.
Step 2: alpha-Isopropylmalate => (2R,3S)-3-Isopropylmalate. alpha-Isopropylmalate <=> 2-Isopropylmaleate + H2O (R03968, EC 4.2.1.33). Catalysed by 3-isopropylmalate/(R)-2-methylmalate dehydratase large subunit: BcerKBAB4_1324; 3-isopropylmalate/(R)-2-methylmalate dehydratase small subunit: BcerKBAB4_1325. Then: (2R,3S)-3-Isopropylmalate <=> 2-Isopropylmaleate + H2O (R04001, EC 4.2.1.33). Catalysed by 3-isopropylmalate/(R)-2-methylmalate dehydratase large subunit: BcerKBAB4_1324; 3-isopropylmalate/(R)-2-methylmalate dehydratase small subunit: BcerKBAB4_1325.
Step 3: (2R,3S)-3-Isopropylmalate => 4-Methyl-2-oxopentanoate. (2R,3S)-3-Isopropylmalate + NAD+ <=> (2S)-2-Isopropyl-3-oxosuccinate + NADH + H+ (R04426, EC 1.1.1.85). Catalysed by 3-isopropylmalate dehydrogenase: BcerKBAB4_1323. Then: 4-Methyl-2-oxopentanoate + CO2 <=> (2S)-2-Isopropyl-3-oxosuccinate (R01652). Non-enzymatic.

Isoleucine biosynthesis, pyruvate => 2-oxobutanoate (module M00535, partly present)
Step 1: Pyruvate => (R)-2-Methylmalate. Reaction R07399. No gene is listed for this step.
Step 2: (R)-2-Methylmalate => 2-Methylmaleate. (R)-2-Methylmalate <=> 2-Methylmaleate + H2O (R03896, EC 4.2.1.35). Catalysed by 3-isopropylmalate/(R)-2-methylmalate dehydratase large subunit: BcerKBAB4_1324; 3-isopropylmalate/(R)-2-methylmalate dehydratase small subunit: BcerKBAB4_1325.
Step 3: 2-Methylmaleate => D-erythro-3-Methylmalate. 2-Methylmaleate + H2O <=> D-erythro-3-Methylmalate (R03898, EC 4.2.1.35). Catalysed by 3-isopropylmalate/(R)-2-methylmalate dehydratase large subunit: BcerKBAB4_1324; 3-isopropylmalate/(R)-2-methylmalate dehydratase small subunit: BcerKBAB4_1325.
Step 4: D-erythro-3-Methylmalate => 2-Oxobutanoate. 2-Oxobutanoate + CO2 + NADH + H+ <=> D-erythro-3-Methylmalate + NAD+ (R00994, EC 1.1.1.85). Catalysed by 3-isopropylmalate dehydrogenase: BcerKBAB4_1323.

Further reactions
  L-Aspartate => 4-Phospho-L-aspartate. ATP + L-Aspartate <=> ADP + 4-Phospho-L-aspartate (R00480, EC 2.7.2.4). Catalysed by aspartate kinase: BcerKBAB4_1675, BcerKBAB4_3569.
  4-Phospho-L-aspartate => L-Aspartate 4-semialdehyde. L-Aspartate 4-semialdehyde + Orthophosphate + NADP+ <=> 4-Phospho-L-aspartate + NADPH + H+ (R02291, EC 1.2.1.11). Catalysed by aspartate-semialdehyde dehydrogenase: BcerKBAB4_2241, BcerKBAB4_3570.
  Links 2-Oxoglutarate + L-Phenylalanine and L-Glutamate + Phenylpyruvate. L-Phenylalanine + 2-Oxoglutarate <=> Phenylpyruvate + L-Glutamate (R00694, EC 2.6.1.1). Catalysed by aspartate aminotransferase: BcerKBAB4_1470.
  Links 2-Oxoglutarate + L-Tyrosine and L-Glutamate + 3-(4-Hydroxyphenyl)pyruvate. L-Tyrosine + 2-Oxoglutarate <=> 3-(4-Hydroxyphenyl)pyruvate + L-Glutamate (R00734, EC 2.6.1.1). Catalysed by aspartate aminotransferase: BcerKBAB4_1470.
  2-Oxoglutarate => Succinyl-CoA. 2 Reduced ferredoxin + Succinyl-CoA + CO2 + 2 H+ <=> 2 Oxidized ferredoxin + 2-Oxoglutarate + CoA (R01197, EC 1.2.7.11, 1.2.7.3). Catalysed by 2-oxoglutarate/2-oxoacid ferredoxin oxidoreductase subunit alpha: BcerKBAB4_3545; 2-oxoglutarate/2-oxoacid ferredoxin oxidoreductase subunit beta: BcerKBAB4_3544.
  2-Oxoglutarate => Succinyl-CoA. 2-Oxoglutarate + CoA + NAD+ <=> Succinyl-CoA + CO2 + NADH + H+ (R08549, EC 1.2.1.105). Catalysed by 2-oxoglutarate dehydrogenase E1 component: BcerKBAB4_1166; dihydrolipoyl dehydrogenase: BcerKBAB4_2393, BcerKBAB4_2575, BcerKBAB4_3796, BcerKBAB4_4004; 2-oxoglutarate dehydrogenase E2 component (dihydrolipoamide succinyltransferase): BcerKBAB4_1165.
  2-Oxoadipate => Glutaryl-CoA. 2-Oxoadipate + CoA + NAD+ <=> Glutaryl-CoA + CO2 + NADH + H+ (R01933, EC 1.2.1.-). Catalysed by dihydrolipoyl dehydrogenase: BcerKBAB4_2393, BcerKBAB4_2575, BcerKBAB4_3796, BcerKBAB4_4004; 2-oxoglutarate dehydrogenase E2 component (dihydrolipoamide succinyltransferase): BcerKBAB4_1165.
  Pyruvate => Acetyl-CoA. Pyruvate + CoA + NAD+ <=> Acetyl-CoA + CO2 + NADH + H+ (R00209, EC 1.2.1.104). Catalysed by pyruvate dehydrogenase E1 component subunit alpha: BcerKBAB4_3799; pyruvate dehydrogenase E1 component subunit beta: BcerKBAB4_3798; dihydrolipoyl dehydrogenase: BcerKBAB4_2393, BcerKBAB4_2575, BcerKBAB4_3796, BcerKBAB4_4004; pyruvate dehydrogenase E2 component (dihydrolipoyllysine-residue acetyltransferase): BcerKBAB4_2576, BcerKBAB4_3797.
  Pyruvate => Acetyl-CoA. 2 Reduced ferredoxin + Acetyl-CoA + CO2 + 2 H+ <=> 2 Oxidized ferredoxin + Pyruvate + CoA (R01196, EC 1.2.7.11). Catalysed by 2-oxoglutarate/2-oxoacid ferredoxin oxidoreductase subunit alpha: BcerKBAB4_3545; 2-oxoglutarate/2-oxoacid ferredoxin oxidoreductase subunit beta: BcerKBAB4_3544.
  (S)-2-Acetolactate => (R)-Acetoin. (S)-2-Acetolactate <=> (R)-Acetoin + CO2 (R02948, EC 4.1.1.5). Catalysed by acetolactate decarboxylase: BcerKBAB4_0771.
  3-Methyl-2-oxobutanoic acid => 2-Methylpropanoyl-CoA. 3-Methyl-2-oxobutanoic acid + CoA + NAD+ <=> 2-Methylpropanoyl-CoA + CO2 + NADH + H+ (R01210, EC 1.2.1.25). Catalysed by 2-oxoisovalerate dehydrogenase E1 component subunit alpha: BcerKBAB4_4003; 2-oxoisovalerate dehydrogenase E1 component subunit beta: BcerKBAB4_4002; dihydrolipoyl dehydrogenase: BcerKBAB4_2393, BcerKBAB4_2575, BcerKBAB4_3796, BcerKBAB4_4004; 2-oxoisovalerate dehydrogenase E2 component (dihydrolipoyl transacylase): BcerKBAB4_4001.
  2-Oxobutanoate <=> (S)-2-Aminobutanoate. (S)-2-Aminobutanoate + 2-Oxoglutarate <=> 2-Oxobutanoate + L-Glutamate (R10991, EC 2.6.1.42). Catalysed by branched-chain amino acid aminotransferase: BcerKBAB4_1318, BcerKBAB4_1706.
  (S)-3-Methyl-2-oxopentanoic acid => (S)-2-Methylbutanoyl-CoA. (S)-3-Methyl-2-oxopentanoic acid + CoA + NAD+ <=> (S)-2-Methylbutanoyl-CoA + CO2 + NADH + H+ (R03171, EC 1.2.1.25). Catalysed by 2-oxoisovalerate dehydrogenase E1 component subunit alpha: BcerKBAB4_4003; 2-oxoisovalerate dehydrogenase E1 component subunit beta: BcerKBAB4_4002; dihydrolipoyl dehydrogenase: BcerKBAB4_2393, BcerKBAB4_2575, BcerKBAB4_3796, BcerKBAB4_4004; 2-oxoisovalerate dehydrogenase E2 component (dihydrolipoyl transacylase): BcerKBAB4_4001.
  Oxaloacetate <=> L-Aspartate. L-Aspartate + 2-Oxoglutarate <=> Oxaloacetate + L-Glutamate (R00355, EC 2.6.1.1). Catalysed by aspartate aminotransferase: BcerKBAB4_1470.
  alpha-Isopropylmalate => (2R,3S)-3-Isopropylmalate. (2R,3S)-3-Isopropylmalate <=> alpha-Isopropylmalate (R10170, EC 4.2.1.33). Catalysed by 3-isopropylmalate/(R)-2-methylmalate dehydratase large subunit: BcerKBAB4_1324; 3-isopropylmalate/(R)-2-methylmalate dehydratase small subunit: BcerKBAB4_1325.
  (2R,3S)-3-Isopropylmalate => 4-Methyl-2-oxopentanoate. (2R,3S)-3-Isopropylmalate + NAD+ <=> 4-Methyl-2-oxopentanoate + CO2 + NADH + H+ (R10052, EC 1.1.1.85). Catalysed by 3-isopropylmalate dehydrogenase: BcerKBAB4_1323.
  4-Methyl-2-oxopentanoate <=> L-Leucine. L-Leucine + 2-Oxoglutarate <=> 4-Methyl-2-oxopentanoate + L-Glutamate (R01090, EC 2.6.1.42). Catalysed by branched-chain amino acid aminotransferase: BcerKBAB4_1318, BcerKBAB4_1706.
  4-Methyl-2-oxopentanoate => 3-Methylbutanoyl-CoA. 4-Methyl-2-oxopentanoate + CoA + NAD+ <=> 3-Methylbutanoyl-CoA + CO2 + NADH + H+ (R01651, EC 1.2.1.25). Catalysed by 2-oxoisovalerate dehydrogenase E1 component subunit alpha: BcerKBAB4_4003; 2-oxoisovalerate dehydrogenase E1 component subunit beta: BcerKBAB4_4002; dihydrolipoyl dehydrogenase: BcerKBAB4_2393, BcerKBAB4_2575, BcerKBAB4_3796, BcerKBAB4_4004; 2-oxoisovalerate dehydrogenase E2 component (dihydrolipoyl transacylase): BcerKBAB4_4001.
  2-(2'-Methylthio)ethylmalic acid <=> 3-(2'-Methylthio)ethylmalic acid (R08620, EC 4.2.1.170). Catalysed by 3-isopropylmalate/(R)-2-methylmalate dehydratase large subunit: BcerKBAB4_1324.
  Links 2-Oxo-5-methylthiopentanoic acid and Homomethionine. 2-Oxo-5-methylthiopentanoic acid + L-Amino acid <=> Homomethionine + 2-Oxo acid (R08622, EC 2.6.1.-). Catalysed by branched-chain amino acid aminotransferase: BcerKBAB4_1318, BcerKBAB4_1706.
  2-(3'-Methylthio)propylmalic acid <=> 3-(3'-Methylthio)propylmalic acid (R08624, EC 4.2.1.170). Catalysed by 3-isopropylmalate/(R)-2-methylmalate dehydratase large subunit: BcerKBAB4_1324.
  Links 2-Oxo-6-methylthiohexanoic acid and Dihomomethionine. 2-Oxo-6-methylthiohexanoic acid + L-Amino acid <=> Dihomomethionine + 2-Oxo acid (R08626, EC 2.6.1.-). Catalysed by branched-chain amino acid aminotransferase: BcerKBAB4_1318, BcerKBAB4_1706.
  2-(4'-Methylthio)butylmalic acid <=> 3-(4'-Methylthio)butylmalic acid (R08628, EC 4.2.1.170). Catalysed by 3-isopropylmalate/(R)-2-methylmalate dehydratase large subunit: BcerKBAB4_1324.
  2-(5'-Methylthio)pentylmalic acid <=> 3-(5'-Methylthio)pentylmalic acid (R08634, EC 4.2.1.170). Catalysed by 3-isopropylmalate/(R)-2-methylmalate dehydratase large subunit: BcerKBAB4_1324.
  2-(6'-Methylthio)hexylmalic acid <=> 3-(6'-Methylthio)hexylmalic acid (R08641, EC 4.2.1.170). Catalysed by 3-isopropylmalate/(R)-2-methylmalate dehydratase large subunit: BcerKBAB4_1324.
  2-(7'-Methylthio)heptylmalic acid <=> 3-(7'-Methylthio)heptylmalic acid (R08645, EC 4.2.1.170). Catalysed by 3-isopropylmalate/(R)-2-methylmalate dehydratase large subunit: BcerKBAB4_1324.

Modules complete in this genome
  Valine/isoleucine biosynthesis, pyruvate => valine / 2-oxobutanoate => isoleucine (M00019)
  Ornithine biosynthesis, glutamate => ornithine (M00028)
  Citrate cycle, first carbon oxidation, oxaloacetate => 2-oxoglutarate (M00010)
  Citrate cycle, second carbon oxidation, 2-oxoglutarate => oxaloacetate (M00011)
  Leucine biosynthesis, 2-oxoisovalerate => 2-oxoisocaproate (M00432)
  Pyruvate oxidation, pyruvate => acetyl-CoA (M00307)
